One subsystem of KBase model GCF_000203855.3, a genome-scale metabolic model of Lactiplantibacillus plantarum WCFS1: 8 reactions and 8 genes.
The model file names no subsystems; reactions are grouped by the subsystem or pathway that their identifiers have in BiGG, VMH, KEGG or MetaCyc, so a group may be only a fragment of its pathway.

- NAD + Glycerate <-> NADH + H+ + Tartronate semialdehyde in the cytosol. (R)-Glycerate:NAD+ oxidoreductase (EC 1.1.1.60), encoded by lp_2548. KEGG R01745.
- NADP + Glycerate <-> NADPH + H+ + Tartronate semialdehyde in the cytosol. (R)-Glycerate:NADP+ oxidoreductase (EC 1.1.1.60), encoded by lp_2548. KEGG R01747.
- Tartrate -> H2O + Oxaloacetate in the cytosol. (R,R)-tartrate hydro-lyase (oxaloacetate-forming) (EC 4.2.1.32), encoded by lp_1089 or lp_1090. KEGG R00339.
- 2 H2O2 -> 2 H2O + O2 in the cytosol. hydrogen-peroxide:hydrogen-peroxide oxidoreductase (EC 1.11.1.21, 1.11.1.6), encoded by lp_3578. KEGG R00009.
- H2O + 2-Phosphoglycolate -> Phosphate + Glycolate in the cytosol. 2-Phosphoglycolate phosphohydrolase (EC 3.1.3.18), encoded by lp_1985 and lp_1932. KEGG R01334.
- NADP + Glycolate <-> NADPH + Glyoxalate + H+ in the cytosol. Glycolate:NADP+ oxidoreductase (EC 1.1.1.26, 1.1.1.79), encoded by lp_0785. KEGG R00465.
- NAD + Glycolate <-> NADH + Glyoxalate + H+ in the cytosol. Glycolate:NAD+ oxidoreductase (EC 1.1.1.26, 1.1.1.29, 1.1.99.14), encoded by lp_0785. KEGG R00717.
- H2O + NAD + Glyoxalate <-> NADH + 2 H+ + Oxalate in the cytosol. aldehyde dehydrogenase (glyoxylate, NAD), encoded by lp_0047.

Genes: lp_2548, lp_1089, lp_1090, lp_0785, lp_0047, lp_3578, lp_1985, lp_1932

Subsystem: Glyoxylate and dicarboxylate metabolism